pfal (Chenmengpin/computational-biology): Glycolysis
Organism: Plasmodium falciparum 3D7
20 reactions and 18 genes.

- 2,3-Disphospho-D-glycerate + H2O -> 3-Phospho-D-glycerate + Phosphate in the cytosol. Diphosphoglyceratephosphatase, encoded by PGM2.
- 3-Phospho-D-glycerate + H2O -> (R)-Glycerate + Phosphate in the cytosol. 3-phosphoglycerate phosphatase, encoded by PGM2.
- ATP + (R)-Glycerate -> D-Glycerate2-phosphate + ADP + H+ in the cytosol. glyceratekinase (EC 2.7.1.165, 2.7.1.31), encoded by PF3D7_1351600.
- D-Glycerate2-phosphate <-> H2O + Phosphoenolpyruvate in the cytosol. enolase (EC 4.2.1.11), encoded by ENO.
- H2O + Phosphoenolpyruvate -> Phosphate + Pyruvate in the cytosol. Phosphoenol pyruvate phosphatase, encoded by PGM2.
- L-Lactate + NAD+ <-> H+ + Nicotinamide adenine dinucleotide-reduced + Pyruvate in the cytosol. L-lactate dehydrogenase (EC 1.1.1.27), encoded by PF3D7_1325200 or LDH.
- ADP + H+ + Phosphoenolpyruvate -> ATP + Pyruvate in the cytosol. pyruvate kinase (EC 2.7.1.40), encoded by PyrK.
- D-Glycerate2-phosphate <-> 3-Phospho-D-glycerate in the cytosol. phosphoglycerate mutase (EC 5.4.2.1, 5.4.2.11, 5.4.2.12), encoded by PGM2 or PGM1.
- 3-Phospho-D-glycerate + ATP <-> 3-Phospho-D-glyceroylphosphate + ADP in the cytosol. phosphoglycerate kinase (EC 2.7.2.3), encoded by PGK.
- 3-Phospho-D-glyceroylphosphate + H2O -> 3-Phospho-D-glycerate + H+ + Phosphate in the cytosol. acylphosphatase (EC 3.6.1.7), encoded by PF3D7_1111500.
- Glyceraldehyde3-phosphate + NAD+ + Phosphate <-> 3-Phospho-D-glyceroylphosphate + H+ + Nicotinamide adenine dinucleotide-reduced in the cytosol. glyceraldehyde-3-phosphatedehydrogenase (EC 1.2.1.12, 1.2.1.59), encoded by GAPDH.
- ATP + Glycerol -> ADP + Glycerol3-phosphate + H+ in the cytosol. glycerolkinase (EC 2.7.1.30), encoded by PF3D7_1351600.
- 3-Mercaptolactate + NAD+ <-> H+ + Mercaptopyruvate + Nicotinamide adenine dinucleotide-reduced in the cytosol. 3-Mercapto lactate:NAD+oxidoreductase, encoded by LDH.
- D-Glucose1-phosphate <-> D-Glucose6-phosphate in the cytosol. phosphogluco mutase (EC 5.4.2.2, 5.4.2.5, 5.4.2.8), encoded by PF3D7_1012500.
- D-Glucose6-phosphate + H2O -> D-Glucose + Phosphate in the cytosol. glucose-6-phosphatephosphatase (EC 3.1.3.58, 3.1.3.9), encoded by PNPase.
- D-Glucose6-phosphate <-> D-Fructose6-phosphate in the cytosol. glucose-6-phosphate isomerase (EC 5.3.1.9), encoded by GPI.
- ATP + D-Fructose6-phosphate -> ADP + D-Fructose1,6-bisphosphate + H+ in the cytosol. phosphofructokinase (EC 2.7.1.11), encoded by PFK11 or PFK9.
- D-Fructose1,6-bisphosphate <-> Dihydroxyacetonephosphate + Glyceraldehyde3-phosphate in the cytosol. fructose-bisphosphatealdolase (EC 4.1.2.13), encoded by FBPA.
- Dihydroxyacetonephosphate <-> Glyceraldehyde3-phosphate in the cytosol. triose-phosphate isomerase (EC 5.3.1.1), encoded by TIM or PF3D7_0318800.
- D-Fructose1,6-bisphosphate + H2O -> D-Fructose6-phosphate + Phosphate in the cytosol. fructose-bisphosphatase (EC 3.1.3.11), encoded by PGM2.

Genes: PGM2, PF3D7_1111500, ENO, FBPA, PNPase, GAPDH, PF3D7_1351600, PF3D7_1325200, LDH, PFK11, PFK9, GPI, PGK, PGM1, PF3D7_1012500, PyrK, TIM, PF3D7_0318800